A KEGG organism pathway
Organism: Caballeronia sp. NK8 (Prokaryotes > Bacteria > Betaproteobacteria > Caballeronia)
Derived from the reference map by orthology, which does not show that the pathway is active here.

[Reactions]
  Palmitoyl-CoA => Hexadecanoic acid. Palmitoyl-CoA + H2O <=> CoA + Hexadecanoic acid (R01274, EC 3.1.2.2, 3.1.2.20, 3.1.2.-). Catalysed by acyl-CoA thioesterase I: NK8_14000; acyl-CoA thioesterase II: NK8_44120; acyl-CoA thioesterase: NK8_03040.
  Stearoyl-CoA => Oleoyl-CoA. Stearoyl-CoA + 2 Ferrocytochrome b5 + Oxygen + 2 H+ <=> Oleoyl-CoA + 2 Ferricytochrome b5 + 2 H2O (R02222, EC 1.14.19.1). Catalysed by stearoyl-CoA desaturase (Delta-9 desaturase): NK8_06170.
  Palmitoyl-CoA => Palmitoleoyl-CoA. Palmitoyl-CoA + 2 Ferrocytochrome b5 + Oxygen + 2 H+ <=> Palmitoleoyl-CoA + 2 Ferricytochrome b5 + 2 H2O (R12173, EC 1.14.19.1). Catalysed by stearoyl-CoA desaturase (Delta-9 desaturase): NK8_06170.

The pathway described above: Biosynthesis of unsaturated fatty acids - Caballeronia sp. NK8
KEGG pathway cabk01040
Class: Metabolism > Lipid metabolism
